Exchange and demand reactions in Lachnospiraceae bacterium MD335
Subsystem of 1235793.0 (lanl/friendlyNets), a genome-scale metabolic model of Lachnospiraceae bacterium MD335. It holds 92 reactions.

Boundary reactions, extracellular space, both ways: H+; Fumarate; Galactose; Succinate; L-methionine R-oxide; Pb; L-alanylglycine; ala-L-Thr-L; ala-L-glu-L; Salicin; L-Proline; Na+; Cd2+; Cbl; GLUM; D-Fructose; Ca2+; Cu2+; D-Mannitol; chromate; Cys-Gly; NH3; Maltose; K+; Gly-Met; Phosphate; L-Methionine; Zn2+; ala-L-asp-L; Sucrose; Dulcose; Gly-Phe; Spermidine; Xylose; D-Methionine; N-Acetyl-D-glucosamine; Gly-Cys; Ursin; Putrescine; Gly-Gln; Riboflavin; L-Arabinose; Amylotriose; Sorbitol; Molybdate; D-Mannose; Fe2+; Gly-Tyr; L-Methionine S-oxide; Hg2+; Ala-Leu; gly-asp-L; D-Glucose; TRHL; gly-pro-L; Sulfate; Maltohexaose; Gly-Leu; BIOT; Vitamin B12; gly-glu-L; Ala-Gln; met-L-ala-L; gly-asn-L; Ala-His; Calomide; Ala-Ala; H2O; Mg; fe3; CO2.
Boundary reactions, cytosol, leaves the system: Biomass; glycogen(n-1); S-Adenosyl-4-methylthio-2-oxobutanoate.
Boundary reactions, extracellular space, enters the system: NADP; Thiamin; Mn2+; Deoxyadenosine; Folate; Nicotinamide ribonucleotide; L-Tryptophan; GSH; TTP; Co2+; CoA; GTP; 8-Amino-7-oxononanoate; Heme; Cl-; S-Adenosyl-L-methionine; 1,2-Diacyl-sn-glycerol dioctadecanoyl.
Boundary reactions, extracellular space, leaves the system: 7-8-Diaminononanoate.